Murein Recycling in an organism or community that the file does not name
Subsystem of ecoli (brunosate21-a11y/Metabolic-Modeling-Workflow.), a genome-scale metabolic model of an organism or community that the file does not name. It holds 38 reactions and 48 genes.
The model file names no subsystems; reactions are grouped by the subsystem or pathway that their identifiers have in BiGG, VMH, KEGG or MetaCyc, so a group may be only a fragment of its pathway.

reaction | equation | compartment | EC | gene rule | PMID
ALAALAD: D-alanine-D-alanine dipeptidase | D-Alanyl-D-alanine + H2O -> 2 D-Alanine | cytosol | 3.4.13.22 | NP_416005.1 | -
MDDEP2pp: Murein D,D-endopeptidase (murein3px4p) (periplasm) | H2O + Two disacharide linked murein units, tripeptide crosslinked tetrapeptide (A2pm->D-ala) (middle of chain) -> Two linked disacharide tetrapeptide and tripeptide murein units (uncrosslinked, middle of chain) | periplasm | - | NP_414910.1 or NP_416172.1 or NP_416370.2 or NP_416638.4 or NP_416680.1 or NP_416831.1 or NP_417649.1 | -
MLTGY2pp: Murein lytic transglycosylase (murein4p3p) (periplasm) | Two linked disacharide tetrapeptide and tripeptide murein units (uncrosslinked, middle of chain) -> N-Acetyl-D-glucosamine(anhydrous)N-Acetylmuramyl-tripeptide + N-Acetyl-D-glucosamine(anhydrous)N-Acetylmuramyl-tetrapeptide | periplasm | - | NP_414747.1 or NP_415615.1 or NP_415711.2 or NP_417053.2 or NP_417181.1 or NP_417293.1 or NP_417438.2 or NP_418809.4 | -
AGM3PApp: N-Acetyl-D-glucosamine(anhydrous)N-Acetylmuramyl-tripeptide amidase (periplasm) | N-Acetyl-D-glucosamine(anhydrous)N-Acetylmuramyl-tripeptide + H2O -> L-alanine-D-glutamate-meso-2,6-diaminoheptanedioate + N-Acetyl-D-glucosamine(anhydrous)N-Acetylmuramic acid | periplasm | - | NP_415388.1 or NP_416930.1 or NP_417294.4 or NP_418590.1 | -
3PEPTabcpp: Tripeptide (LalaDgluMdap) transport via ABC system (periplasm) | L-alanine-D-glutamate-meso-2,6-diaminoheptanedioate [periplasm] + ATP [cytosol] + H2O [cytosol] -> L-alanine-D-glutamate-meso-2,6-diaminoheptanedioate [cytosol] + ADP [cytosol] + H+ [cytosol] + Phosphate [cytosol] | several | - | NP_415469.1 or (NP_415760.1 and NP_415761.1 and NP_415763.1 and YP_025300.1) or (NP_416682.4 and NP_416683.1 and NP_416684.1 and NP_416685.1) or (NP_415759.1 and NP_415760.1 and NP_415761.1 and NP_415763.1 and YP_025300.1) or (NP_415760.1 and NP_415761.1 and NP_415763.1 and NP_415845.2 and YP_025300.1) | -
LADGMDH: L-alanyl-gamma-D-glutamyl-meso-diaminopimelate hydrolase | L-alanine-D-glutamate-meso-2,6-diaminoheptanedioate + H2O -> Meso-2,6-Diaminoheptanedioate + L-alanine-D-glutamate | cytosol | - | NP_415842.2 | -
ALAGLUE: L-alanyl-gamma-glutamate epimerase | L-alanine-D-glutamate <-> L-alanine-L-glutamate | cytosol | 5.1.1.20 | NP_415841.4 | -
LALGP: L-alanyl-gamma-L-glutamate peptidase | L-alanine-L-glutamate + H2O -> L-Alanine + L-Glutamate | cytosol | 3.4.13.18 | NP_414772.1 | -
UM3PL: UDP-N-acetylmuramate:L-alanyl-gamma-D-glutamyl-meso-diaminopimelate ligase | L-alanine-D-glutamate-meso-2,6-diaminoheptanedioate + ATP + UDP-N-acetylmuramate -> ADP + H+ + Phosphate + UDP-N-acetylmuramoyl-L-alanyl-D-gamma-glutamyl-meso-2,6-diaminopimelate | cytosol | - | NP_418654.1 | -
AGMt2pp: GlcNAc-anhMurNAc transport in via proton symport (periplasm) | N-Acetyl-D-glucosamine(anhydrous)N-Acetylmuramic acid [periplasm] + H+ [periplasm] -> N-Acetyl-D-glucosamine(anhydrous)N-Acetylmuramic acid [cytosol] + H+ [cytosol] | several | - | NP_414967.1 | -
AGMH: N-Acetyl-D-glucosamine(anhydrous)N-Acetylmuramyl beta -1,4-N-acetylglucosaminidase | N-Acetyl-D-glucosamine(anhydrous)N-Acetylmuramic acid + H2O -> N-Acetyl-D-glucosamine + 1,6-anhydrous-N-Acetylmuramate | cytosol | - | NP_415625.1 | -
ACGAMK: N-acetylglucosamine kinase | N-Acetyl-D-glucosamine + ATP -> N-Acetyl-D-glucosamine 6-phosphate + ADP + H+ | cytosol | 2.7.1.59 | NP_415637.1 | -
ANHMK: 1,6-anhydrous-N-Acetylmuramate kinase | 1,6-anhydrous-N-Acetylmuramate + ATP + H2O -> N-acetylmuramate 6-phosphate + ADP + H+ | cytosol | - | NP_416157.1 | -
AGM3Pt2pp: GlcNAc-anhMurNAc tripeptide transport in via proton symport (periplasm) | N-Acetyl-D-glucosamine(anhydrous)N-Acetylmuramyl-tripeptide [periplasm] + H+ [periplasm] -> N-Acetyl-D-glucosamine(anhydrous)N-Acetylmuramyl-tripeptide [cytosol] + H+ [cytosol] | several | - | NP_414967.1 | -
AGM3PA: N-Acetyl-D-glucosamine(anhydrous)N-Acetylmuramyl-tripeptide amidase | N-Acetyl-D-glucosamine(anhydrous)N-Acetylmuramyl-tripeptide + H2O -> L-alanine-D-glutamate-meso-2,6-diaminoheptanedioate + N-Acetyl-D-glucosamine(anhydrous)N-Acetylmuramic acid | cytosol | - | NP_414652.1 | -
AGM3PH: N-Acetyl-D-glucosamine(anhydrous)N-Acetylmuramyl-tripeptide beta -1,4-N-acetylglucosaminidase | N-Acetyl-D-glucosamine(anhydrous)N-Acetylmuramyl-tripeptide + H2O -> N-Acetyl-D-glucosamine + 1,6-anhydrous-N-Acetylmuramyl-tripeptide | cytosol | - | NP_415625.1 | -
AM3PA: Anhydrous-N-Acetylmuramyl-tripeptide amidase | 1,6-anhydrous-N-Acetylmuramyl-tripeptide + H2O -> L-alanine-D-glutamate-meso-2,6-diaminoheptanedioate + 1,6-anhydrous-N-Acetylmuramate | cytosol | - | NP_414652.1 | -
AGM4PApp: N-Acetyl-D-glucosamine(anhydrous)N-Acetylmuramyl-tetrapeptide amidase (periplasm) | N-Acetyl-D-glucosamine(anhydrous)N-Acetylmuramyl-tetrapeptide + H2O -> L-alanine-D-glutamate-meso-2,6-diaminoheptanedioate-D-alanine + N-Acetyl-D-glucosamine(anhydrous)N-Acetylmuramic acid | periplasm | - | NP_415388.1 or NP_416930.1 or NP_417294.4 or NP_418590.1 | -
4PCPpp: Tetrapeptide L,D-carboxypeptidase (periplasm) | L-alanine-D-glutamate-meso-2,6-diaminoheptanedioate-D-alanine + H2O -> L-alanine-D-glutamate-meso-2,6-diaminoheptanedioate + D-Alanine | periplasm | - | NP_416680.1 | -
4PEPTabcpp: Tetrapeptide (LalaDgluMdapDala) transport via ABC system (periplasm) | L-alanine-D-glutamate-meso-2,6-diaminoheptanedioate-D-alanine [periplasm] + ATP [cytosol] + H2O [cytosol] -> L-alanine-D-glutamate-meso-2,6-diaminoheptanedioate-D-alanine [cytosol] + ADP [cytosol] + H+ [cytosol] + Phosphate [cytosol] | several | - | NP_415469.1 or (NP_415760.1 and NP_415761.1 and NP_415763.1 and YP_025300.1) or (NP_416682.4 and NP_416683.1 and NP_416684.1 and NP_416685.1) or (NP_415759.1 and NP_415760.1 and NP_415761.1 and NP_415763.1 and YP_025300.1) or (NP_415760.1 and NP_415761.1 and NP_415763.1 and NP_417492.1 and YP_025300.1) | -
4PCP: Tetrapeptide L,D-carboxypeptidase | L-alanine-D-glutamate-meso-2,6-diaminoheptanedioate-D-alanine + H2O -> L-alanine-D-glutamate-meso-2,6-diaminoheptanedioate + D-Alanine | cytosol | - | NP_415710.1 | -
UM4PL: UDP-N-acetylmuramate:L-alanyl-gamma-D-glutamyl-meso-diaminopimelate-D-alanine ligase | L-alanine-D-glutamate-meso-2,6-diaminoheptanedioate-D-alanine + ATP + UDP-N-acetylmuramate -> ADP + H+ + Phosphate + UDP-N-acetylmuramoyl-L-alanyl-D-gamma-glutamyl-meso-2,6-diaminopimelate-D-alanine | cytosol | - | NP_418654.1 | -
UM4PCP: UDP-N-acetylmuramoyl-L-alanyl-D-gamma-glutamyl-meso-2,6-diaminopimelate-D-alanine L,D-carboxypeptidase | H2O + UDP-N-acetylmuramoyl-L-alanyl-D-gamma-glutamyl-meso-2,6-diaminopimelate-D-alanine -> D-Alanine + UDP-N-acetylmuramoyl-L-alanyl-D-gamma-glutamyl-meso-2,6-diaminopimelate | cytosol | - | NP_415710.1 | -
AGM4PCPpp: N-Acetyl-D-glucosamine(anhydrous)N-Acetylmuramyl-tetrapeptide L,D-carboxypeptidase (periplasmic) | N-Acetyl-D-glucosamine(anhydrous)N-Acetylmuramyl-tetrapeptide + H2O -> D-Alanine + N-Acetyl-D-glucosamine(anhydrous)N-Acetylmuramyl-tripeptide | periplasm | - | NP_416680.1 | -
AGM4Pt2pp: GlcNAc-anhMurNAc tetrapeptide transport in via proton symport (periplasm) | N-Acetyl-D-glucosamine(anhydrous)N-Acetylmuramyl-tetrapeptide [periplasm] + H+ [periplasm] -> N-Acetyl-D-glucosamine(anhydrous)N-Acetylmuramyl-tetrapeptide [cytosol] + H+ [cytosol] | several | - | NP_414967.1 | -
AGM4PA: N-Acetyl-D-glucosamine(anhydrous)N-Acetylmuramyl-tetrapeptide amidase | N-Acetyl-D-glucosamine(anhydrous)N-Acetylmuramyl-tetrapeptide + H2O -> L-alanine-D-glutamate-meso-2,6-diaminoheptanedioate-D-alanine + N-Acetyl-D-glucosamine(anhydrous)N-Acetylmuramic acid | cytosol | - | NP_414652.1 | -
AGM4PCP: N-Acetyl-D-glucosamine(anhydrous)N-Acetylmuramyl-tetrapeptide L,D-carboxypeptidase | N-Acetyl-D-glucosamine(anhydrous)N-Acetylmuramyl-tetrapeptide + H2O -> D-Alanine + N-Acetyl-D-glucosamine(anhydrous)N-Acetylmuramyl-tripeptide | cytosol | - | NP_415710.1 | -
AGM4PH: N-Acetyl-D-glucosamine(anhydrous)N-Acetylmuramyl-tetrapeptide beta -1,4-N-acetylglucosaminidase | N-Acetyl-D-glucosamine(anhydrous)N-Acetylmuramyl-tetrapeptide + H2O -> N-Acetyl-D-glucosamine + 1,6-anhydrous-N-Acetylmuramyl-tetrapeptide | cytosol | - | NP_415625.1 | -
AM4PA: Anhydrous-N-Acetylmuramyl-tetrapeptide amidase | 1,6-anhydrous-N-Acetylmuramyl-tetrapeptide + H2O -> L-alanine-D-glutamate-meso-2,6-diaminoheptanedioate-D-alanine + 1,6-anhydrous-N-Acetylmuramate | cytosol | - | NP_414652.1 | -
AM4PCP: Anhydrous-N-Acetylmuramyl-tetrapeptide L,D-carboxypeptidase | 1,6-anhydrous-N-Acetylmuramyl-tetrapeptide + H2O -> D-Alanine + 1,6-anhydrous-N-Acetylmuramyl-tripeptide | cytosol | - | NP_415710.1 | -
MDDEP3pp: Murein D,D-endopeptidase (murein5px4p) (periplasm) | H2O + Two disacharide linked murein units, pentapeptide crosslinked tetrapeptide (A2pm->D-ala) (middle of chain) -> Two linked disacharide pentapeptide and tetrapeptide murein units (uncrosslinked, middle of chain) | periplasm | - | NP_414910.1 or NP_416172.1 or NP_416370.2 or NP_416638.4 or NP_416680.1 or NP_416831.1 or NP_417649.1 | -
MDDEP4pp: Murein D,D-endopeptidase (murein4px4px4p) (periplasm) | H2O + Three disacharide linked murein units (tetrapeptide crosslinked tetrapeptide (A2pm->D-ala) & tetrapeptide corsslinked tetrapeptide (A2pm->D-ala)) (middle of chain) -> Three disacharide linked murein units (tetrapeptide crosslinked tetrapeptide (A2pm->D-ala), one uncrosslinked tetrapaptide) (middle of chain) | periplasm | - | NP_414910.1 or NP_416172.1 or NP_416370.2 or NP_416638.4 or NP_416680.1 or NP_416831.1 or NP_417649.1 | -
MLTGY4pp: Murein lytic transglycosylase (murein4px4p4p) (periplasm) | Three disacharide linked murein units (tetrapeptide crosslinked tetrapeptide (A2pm->D-ala), one uncrosslinked tetrapaptide) (middle of chain) -> N-Acetyl-D-glucosamine(anhydrous)N-Acetylmuramyl-tetrapeptide + Two disacharide linked murein units, tetrapeptide corsslinked tetrapeptide (A2pm->D-ala) (middle of chain) | periplasm | - | NP_414747.1 or NP_415615.1 or NP_415711.2 or NP_417053.2 or NP_417181.1 or NP_417293.1 or NP_417438.2 or NP_418809.4 | -
MDDEP1pp: Murein D,D-endopeptidase (murein4px4p) (periplasm) | H2O + Two disacharide linked murein units, tetrapeptide corsslinked tetrapeptide (A2pm->D-ala) (middle of chain) -> Two linked disacharide tetrapeptide murein units (uncrosslinked, middle of chain) | periplasm | - | NP_414910.1 or NP_416172.1 or NP_416370.2 or NP_416638.4 or NP_416680.1 or NP_416831.1 or NP_417649.1 | -
MLTGY1pp: Murein lytic transglycosylase (murein4p4p) (periplasm) | Two linked disacharide tetrapeptide murein units (uncrosslinked, middle of chain) -> 2 N-Acetyl-D-glucosamine(anhydrous)N-Acetylmuramyl-tetrapeptide | periplasm | - | NP_414747.1 or NP_415615.1 or NP_415711.2 or NP_417053.2 or NP_417181.1 or NP_417293.1 or NP_417438.2 or NP_418809.4 | -
MLDEP1pp: Murein L,D-endopeptidase (murein3px3p) (periplasm) | H2O + Two disacharide linked murein units, tripeptide crosslinked tripeptide (A2pm->A2pm) (middle of chain) -> Two linked disacharide tripeptide murein units (uncrosslinked, middle of chain) | periplasm | - | NP_416011.1 or NP_416280.1 or NP_416831.1 or NP_416989.1 or NP_417222.1 or NP_417341.4 or NP_418070.6 | -
MLTGY3pp: Murein lytic transglycosylase (murein3p3p) (periplasm) | Two linked disacharide tripeptide murein units (uncrosslinked, middle of chain) -> 2 N-Acetyl-D-glucosamine(anhydrous)N-Acetylmuramyl-tripeptide | periplasm | - | NP_414747.1 or NP_415615.1 or NP_415711.2 or NP_417053.2 or NP_417181.1 or NP_417293.1 or NP_417438.2 or NP_418809.4 | -
MLDEP2pp: Murein L,D-endopeptidase (murein5px3p) (periplasm) | H2O + Two disacharide linked murein units, pentapeptide corsslinked tripeptide (A2pm->A2pm) (middle of chain) -> Two linked disacharide pentapeptide and tripeptide murein units (uncrosslinked, middle of chain) | periplasm | - | NP_416011.1 or NP_416280.1 or NP_416831.1 or NP_416989.1 or NP_417222.1 or NP_417341.4 or NP_418070.6 | -

Genes: NP_415469.1, NP_415760.1, NP_415761.1, NP_415763.1, YP_025300.1, NP_416682.4, NP_416683.1, NP_416684.1, NP_416685.1, NP_415759.1, NP_415845.2, NP_415710.1, NP_416680.1, NP_417492.1, NP_415637.1, NP_414652.1, NP_415388.1, NP_416930.1, NP_417294.4, NP_418590.1, NP_415625.1, NP_414967.1, NP_416005.1, NP_415841.4, NP_416157.1, NP_415842.2, NP_414772.1, NP_414910.1, NP_416172.1, NP_416370.2, NP_416638.4, NP_416831.1, NP_417649.1, NP_416011.1, NP_416280.1, NP_416989.1, NP_417222.1, NP_417341.4, NP_418070.6, NP_414747.1, NP_415615.1, NP_415711.2, NP_417053.2, NP_417181.1, NP_417293.1, NP_417438.2, NP_418809.4, NP_418654.1